One subsystem of Salmonella_consensus_build_1 - 99287 (wbryant/incognito), a genome-scale metabolic model of Salmonella enterica subsp. enterica serovar Typhimurium str. LT2: 4 reactions and 7 genes.

1. R Propane 1 2 diol dehydratase
   R-Propane-1-2-diol => H2O + Propanal  (cytosol)
   Genes: pduC and pduD and pduE and pduG and pduH

2. alcohol dehydrogenase Propanal
   H + Nicotinamide-adenine-dinucleotide--reduced + Propanal <=> Nicotinamide-adenine-dinucleotide + 1-Propanol  (cytosol)
   Genes: pduQ

3. CoA dependent Propanal dehydrogenase
   Nicotinamide-adenine-dinucleotide + Coenzyme-A + Propanal <=> H + Nicotinamide-adenine-dinucleotide--reduced + Propanoyl-CoA  (cytosol)
   Genes: pduP

4. S Propane 1 2 diol dehydratase
   S-Propane-1-2-diol => H2O + Propanal  (cytosol)
   Genes: pduC and pduD and pduE and pduG and pduH

Genes: pduC, pduD, pduE, pduG, pduH, pduQ, pduP

Subsystem: 1 2 Propanediol Catabolism